A KEGG organism pathway
Organism: Methanothermobacter sp. MT-2 (Prokaryotes > Archaea > Methanobacteriota > Methanothermobacter)
Derived from the reference map by orthology, which does not show that the pathway is active here.

## Reaction sequence 1
1. D-Glucose 1-phosphate => dTDP-glucose. dTTP + D-Glucose 1-phosphate <=> Diphosphate + dTDP-glucose (R02328, EC 2.7.7.24). Catalysed by glucose-1-phosphate thymidylyltransferase: METMT2_0191; UDP-N-acetylglucosamine diphosphorylase / glucose-1-phosphate thymidylyltransferase / UDP-N-acetylgalactosamine diphosphorylase / glucosamine-1-phosphate N-acetyltransferase / galactosamine-1-phosphate N-acetyltransferase: METMT2_0134.
2. dTDP-glucose => dTDP-4-oxo-6-deoxy-D-glucose. dTDP-glucose <=> dTDP-4-oxo-6-deoxy-D-glucose + H2O (R06513, EC 4.2.1.46). Catalysed by dTDP-glucose 4,6-dehydratase: METMT2_0189, METMT2_0603.
3. dTDP-4-oxo-6-deoxy-D-glucose <=> dTDP-4-dehydro-beta-L-rhamnose (R06514, EC 5.1.3.13). Catalysed by dTDP-4-dehydrorhamnose 3,5-epimerase: METMT2_0190.
4. dTDP-4-dehydro-beta-L-rhamnose => dTDP-L-rhamnose. dTDP-L-rhamnose + NADP+ <=> dTDP-4-dehydro-beta-L-rhamnose + NADPH + H+ (R02777, EC 1.1.1.133). Catalysed by dTDP-4-dehydrorhamnose reductase: METMT2_0192.

## Compounds on the reference map, across all species
D-Glucose 1-phosphate; dTDP-4-dehydro-beta-L-rhamnose; dTDP-glucose; dTDP-6-deoxy-beta-L-talose; dTDP-L-rhamnose; dTDP-4-amino-4,6-dideoxy-D-glucose; dTDP-D-glucuronate; dTDP-3,4-dioxo-2,6-dideoxy-D-glucose; dTDP-D-fucose; dTDP-4-dimethylamino-4,6-dideoxy-5-C-methyl-D-allose; dTDP-4-oxo-5-C-methyl-L-rhamnose; dTDP-4-amino-4,6-dideoxy-5-C-methyl-D-allose; dTDP-4-oxo-6-deoxy-D-glucose; dTDP-3-oxo-6-deoxy-D-glucose; dTDP-3-oxo-4,6-dideoxy-D-glucose; dTDP-3-amino-3,4,6-trideoxy-D-glucose; dTDP-D-desosamine; dTDP-6-deoxy-D-allose; dTDP-3-methyl-4-oxo-2,6-dideoxy-L-allose; dTDP-L-mycarose; Maltol; dTDP-L-megosamine; dTDP-L-olivose; dTDP-L-oleandrose; dTDP-4-oxo-2,6-dideoxy-D-glucose; dTDP-3-amino-3,6-dideoxy-D-glucose; dTDP-4-oxo-6-deoxy-D-allose; dTDP-4-oxo-2,6-dideoxy-L-mannose; dTDP-4-oxo-2,6-dideoxy-D-allose; dTDP-D-mycaminose; dTDP-3-amino-2,3,6-trideoxy-4-keto-D-glucose; dTDP-5-dimethyl-L-lyxose; dTDP-3-oxo-2,6-dideoxy-D-glucose; dTDP-2,6-dideoxy-D-kanosamine; dTDP-D-angolosamine; dTDP-4-oxo-2,3,6-trideoxy-D-glucose; dTDP-4-amino-2,3,4,6-tetradeoxy-D-glucose; dTDP-D-forosamine; dTDP-3-methyl-4-oxo-2,6-dideoxy-D-glucose; dTDP-3-amino-3,6-dideoxy-alpha-D-galactopyranose; dTDP-3-dimethylamino-3,6-dideoxy-alpha-D-galactopyranose; dTDP-3-dehydro-6-deoxy-alpha-D-galactopyranose; dTDP-3-acetamido-3,6-dideoxy-alpha-D-galactopyranose; dTDP-alpha-D-fucofuranose; dTDP-3-O-methyl-4-oxo-2,6-dideoxy-L-mannose; dTDP-3-N,N-dimethylamino-2,3,6-trideoxy-4-keto-D-glucose; dTDP-3-N,N-dimethylamino-4-oxo-2,3,6-trideoxy-L-allose; dTDP-4-hydroxyamino-4,6-dideoxy-alpha-D-glucose; dTDP-4-deoxy-4-thio-alpha-D-digitoxose; dTDP-3-O-methyl-beta-L-rhamnose; dTDP-4-oxo-alpha-D-xylose; dTDP-4-oxo-2-deoxy-alpha-D-pentos-2-ene; dTDP-4-oxo-2-deoxy-beta-L-xylose; dTDP-4-amino-2,4-dideoxy-beta-L-xylose; dTDP-4-methylamino-2,4-dideoxy-beta-L-xylose; dTDP-4-ethylamino-3-O-methyl-2,4-dideoxy-L-threo-pentopyranose; dTDP-3-methyl-4-oxo-alpha-D-ribopyranose; dTDP-madurosamine

Name of this pathway: Polyketide sugar unit biosynthesis - Methanothermobacter sp. MT-2
KEGG pathway metz00523
Class: Metabolism > Metabolism of terpenoids and polyketides

## Modules complete in this genome
dTDP-L-Rha biosynthesis, Glc-1P => dTDP-L-Rha (M00793)

## Related pathways
Novobiocin biosynthesis; Amino sugar and nucleotide sugar metabolism; Streptomycin biosynthesis
